Automatically generated model for Zebrafish-Muscle-het - Zebrafish-Muscle-het (SimonLammmm/ad-pd-retinoid): Inositol phosphate metabolism
Organism: an organism or community that the file does not name
28 reactions.
The model file names no subsystems; reactions are grouped by the subsystem or pathway that their identifiers have in BiGG, VMH, KEGG or MetaCyc, so a group may be only a fragment of its pathway.

1. 1D-myo-Inositol 4-phosphate phosphohydrolase [cytosol], EC 3.1.3.25
   H2O + 1D-myo-Inositol 4-phosphate -> Phosphate + Myo-Inositol  (cytoplasm)

2. CDP-diacylglycerol:myo-inositol 3-phosphatidyltransferase [endoplasmic reticulum membrane], EC 2.7.8.11
   Myo-Inositol [cytoplasm] + CDP-1,2-diacylglycerol [membrane] -> CMP [cytoplasm] + 1-Phosphatidyl-D-myo-inositol [membrane]

3. 1-Phosphatidyl-D-myo-inositol inositolphosphohydrolase [cytosol], EC 4.6.1.13
   H2O [cytoplasm] + 1-Phosphatidyl-D-myo-inositol [membrane] -> Diacylglycerol [cytoplasm] + 1D-myo-Inositol 1-phosphate [cytoplasm]

4. 1-Phosphatidyl-1D-myo-inositol-4,5-bisphosphate inositoltrisphosphohydrolase [plasma membrane], EC 3.1.4.11
   H2O [cytoplasm] + 1-Phosphatidyl-D-myo-inositol 4,5-bisphosphate [membrane] <-> Diacylglycerol [cytoplasm] + D-myo-Inositol 1,4,5-trisphosphate [cytoplasm]

5. D-myo-Inositol-1,4,5-trisphosphate 5-phosphohydrolase [cytosol], EC 3.1.3.56
   H2O + D-myo-Inositol 1,4,5-trisphosphate -> Phosphate + Mi14p c  (cytoplasm)

6. D-myo-Inositol-1,4-bisphosphate 1-phosphohydrolase [cytosol], EC 3.1.3.57
   H2O + Mi14p c -> Phosphate + 1D-myo-Inositol 4-phosphate  (cytoplasm)

7. ATP:1D-myo-inositol-1,4,5-trisphosphate 3-phosphotransferase [cytosol], EC 2.7.1.127
   ATP + D-myo-Inositol 1,4,5-trisphosphate -> ADP + Inositol 1,3,4,5-tetrakisphosphate  (cytoplasm)

8. D-myo-Inositol 1,3,4,5-tetrakisphosphate 5-phosphohydrolase [cytosol], EC 3.1.3.56
   H2O + Inositol 1,3,4,5-tetrakisphosphate -> Phosphate + Mi134p c  (cytoplasm)

9. D-myo-Inositol 1,3,4-trisphosphate 1-phosphohydrolase [cytosol], EC 3.1.3.57
   H2O + Mi134p c -> Phosphate + Mi34p c  (cytoplasm)

10. D-myo-Inositol-3,4-bisphosphate 4-phosphohydrolase [cytosol], EC 3.1.3.66
   H2O + Mi34p c -> Phosphate + 1D-myo-Inositol 3-phosphate  (cytoplasm)

11. 1D-myo-Inositol 3-phosphate phosphohydrolase [cytosol], EC 3.1.3.25
   H2O + 1D-myo-Inositol 3-phosphate -> Phosphate + Myo-Inositol  (cytoplasm)

12. ATP:1D-myo-inositol-1,3,4-trisphosphate 5-phosphotransferase [cytosol], EC 2.7.1.159
   ATP + Mi134p c -> ADP + Inositol 1,3,4,5-tetrakisphosphate  (cytoplasm)

13. ATP:1-Phosphatidyl-1D-myo-inositol 4-phosphotransferase [Golgi membrane], EC 2.7.1.67
   ATP [cytoplasm] + 1-Phosphatidyl-D-myo-inositol [membrane] -> ADP [cytoplasm] + 1-Phosphatidyl-1D-myo-inositol 4-phosphate [membrane]

14. ATP:1-phosphatidyl-1D-myo-inositol-4-phosphate 5-phosphotransferase [cytosol], EC 2.7.1.68
   ATP [cytoplasm] + 1-Phosphatidyl-1D-myo-inositol 4-phosphate [membrane] -> ADP [cytoplasm] + 1-Phosphatidyl-D-myo-inositol 4,5-bisphosphate [membrane]

15. Phosphatidyl-myo-inositol-4,5-bisphosphate 4-phosphohydrolase [Golgi membrane], EC 3.1.3.36
   H2O [cytoplasm] + 1-Phosphatidyl-D-myo-inositol 4,5-bisphosphate [membrane] <-> Phosphate [cytoplasm] + 1-Phosphatidyl-1D-myo-inositol 4-phosphate [membrane]

16. ATP:1-phosphatidyl-1D-myo-inositol-4-phosphate 5-phosphotransferase [plasma membrane], EC 2.7.1.68
   ATP [cytoplasm] + 1-Phosphatidyl-1D-myo-inositol 4-phosphate [membrane] -> ADP [cytoplasm] + 1-Phosphatidyl-D-myo-inositol 4,5-bisphosphate [membrane]

17. Phosphatidyl-myo-inositol-4,5-bisphosphate 4-phosphohydrolase [plasma membrane], EC 3.1.3.36
   H2O [cytoplasm] + 1-Phosphatidyl-D-myo-inositol 4,5-bisphosphate [membrane] <-> Phosphate [cytoplasm] + 1-Phosphatidyl-1D-myo-inositol 4-phosphate [membrane]

18. ATP:1-phosphatidyl-1D-myo-inositol-4-phosphate 3-phosphotransferase [Golgi membrane], EC 2.7.1.154
   ATP [cytoplasm] + 1-Phosphatidyl-1D-myo-inositol 4-phosphate [membrane] -> ADP [cytoplasm] + 1-Phosphatidyl-1D-myo-inositol 3,4-bisphosphate [membrane]

19. 1-phosphatidyl-1D-myo-inositol-3,4-bisphosphate 4-phosphohydrolase [cytosol], EC 3.1.3.66
   H2O [cytoplasm] + 1-Phosphatidyl-1D-myo-inositol 3,4-bisphosphate [membrane] -> Phosphate [cytoplasm] + 1-Phosphatidyl-1D-myo-inositol 3-phosphate [membrane]

20. 1-phosphatidyl-1D-myo-inositol-3,4-bisphosphate 4-phosphohydrolase [lysosomal membrane], EC 3.1.3.66
   H2O [cytoplasm] + 1-Phosphatidyl-1D-myo-inositol 3,4-bisphosphate [membrane] <-> Phosphate [cytoplasm] + 1-Phosphatidyl-1D-myo-inositol 3-phosphate [membrane]

21. ATP:1-phosphatidyl-1D-myo-inositol-4-phosphate 3-phosphotransferase [plasma membrane], EC 2.7.1.154
   ATP [cytoplasm] + 1-Phosphatidyl-1D-myo-inositol 4-phosphate [membrane] -> ADP [cytoplasm] + 1-Phosphatidyl-1D-myo-inositol 3,4-bisphosphate [membrane]

22. ATP:1-phosphatidyl-1D-myo-inositol-4,5-bisphosphate 3-phosphotransferase [plasma membrane], EC 2.7.1.153, 2.7.1.154
   ATP [cytoplasm] + 1-Phosphatidyl-D-myo-inositol 4,5-bisphosphate [membrane] -> ADP [cytoplasm] + Phosphatidylinositol-3,4,5-trisphosphate [membrane]

23. Phosphatidylinositol-3,4,5-trisphosphate 3-phosphohydrolase [cytosol], EC 3.1.3.67
   H2O [cytoplasm] + Phosphatidylinositol-3,4,5-trisphosphate [membrane] -> Phosphate [cytoplasm] + 1-Phosphatidyl-D-myo-inositol 4,5-bisphosphate [membrane]

24. Phosphatidylinositol-3,4,5-trisphosphate 3-phosphohydrolase [nucleus], EC 3.1.3.67
   H2O [nucleoplasm] + Phosphatidylinositol-3,4,5-trisphosphate [membrane] -> Phosphate [nucleoplasm] + 1-Phosphatidyl-D-myo-inositol 4,5-bisphosphate [membrane]

25. ATP:1-Phosphatidyl-1D-myo-inositol 4-phosphotransferase [endoplasmic reticulum membrane], EC 2.7.1.67
   ATP [cytoplasm] + 1-Phosphatidyl-D-myo-inositol [membrane] -> ADP [cytoplasm] + 1-Phosphatidyl-1D-myo-inositol 4-phosphate [membrane]

26. ATP:1-Phosphatidyl-1D-myo-inositol 4-phosphotransferase [plasma membrane], EC 2.7.1.67
   ATP [cytoplasm] + 1-Phosphatidyl-D-myo-inositol [membrane] -> ADP [cytoplasm] + 1-Phosphatidyl-1D-myo-inositol 4-phosphate [membrane]

27. ATP:1-phosphatidyl-1D-myo-inositol 3-phosphotransferase [cytosol], EC 2.7.1.137
   ATP [cytoplasm] + 1-Phosphatidyl-D-myo-inositol [membrane] -> ADP [cytoplasm] + 1-Phosphatidyl-1D-myo-inositol 3-phosphate [membrane]

28. ATP:1-phosphatidyl-1D-myo-inositol 3-phosphotransferase [plasma membrane], EC 2.7.1.154
   ATP [cytoplasm] + 1-Phosphatidyl-D-myo-inositol [membrane] -> ADP [cytoplasm] + 1-Phosphatidyl-1D-myo-inositol 3-phosphate [membrane]